Nucleotide metabolism - Bacteroides faecium
KEGG pathway bfc01232
Organism: Bacteroides faecium (Prokaryotes > Bacteria > Bacteroidota > Bacteroides)
The steps and any description are KEGG's general ones. This genome's genes are matched to them by orthology.
Class: Pathway map

## Guanine ribonucleotide biosynthesis, IMP => GDP,GTP (module M00050, complete in this genome)
1. IMP => Xanthosine 5'-phosphate. IMP + NAD+ + H2O <=> Xanthosine 5'-phosphate + NADH + H+ (R01130, EC 1.1.1.205). Catalysed by IMP dehydrogenase: guaB (BacF7301_08500).
2. Xanthosine 5'-phosphate => GMP. ATP + Xanthosine 5'-phosphate + Ammonia <=> AMP + Diphosphate + GMP (R01230, EC 6.3.5.2). Catalysed by GMP synthase (glutamine-hydrolysing): guaA (BacF7301_01130), guaA (BacF7301_11140). Alternatively: ATP + Xanthosine 5'-phosphate + L-Glutamine + H2O <=> AMP + Diphosphate + GMP + L-Glutamate (R01231, EC 6.3.5.2). Catalysed by GMP synthase (glutamine-hydrolysing): guaA.
3. GMP <=> GDP. ATP + GMP <=> ADP + GDP (R00332, EC 2.7.4.8). Catalysed by guanylate kinase: gmk (BacF7301_25135).
4. GDP <=> GTP. ATP + GDP <=> ADP + GTP (R00330, EC 2.7.4.6). Catalysed by nucleoside-diphosphate kinase: ndk (BacF7301_09325).

## Pyrimidine ribonucleotide biosynthesis, UMP => UDP/UTP,CDP/CTP (module M00052, complete in this genome)
1. UMP <=> UDP. ATP + UMP <=> ADP + UDP (R00158, EC 2.7.4.22). Catalysed by uridylate kinase: BacF7301_00495.
2. UDP <=> UTP. ATP + UDP <=> ADP + UTP (R00156, EC 2.7.4.6). Catalysed by nucleoside-diphosphate kinase: ndk.
3. UTP => CTP. ATP + UTP + Ammonia <=> ADP + Orthophosphate + CTP (R00571, EC 6.3.4.2). Catalysed by CTP synthase: BacF7301_20040. Alternatively: ATP + UTP + L-Glutamine + H2O <=> ADP + Orthophosphate + CTP + L-Glutamate (R00573, EC 6.3.4.2). Catalysed by CTP synthase: BacF7301_20040.
4. CTP <=> CDP. ATP + CDP <=> ADP + CTP (R00570, EC 2.7.4.6). Catalysed by nucleoside-diphosphate kinase: ndk.

## Adenine ribonucleotide biosynthesis, IMP => ADP,ATP (module M00049, complete in this genome)
1. IMP => N6-(1,2-Dicarboxyethyl)-AMP. GTP + IMP + L-Aspartate <=> GDP + Orthophosphate + N6-(1,2-Dicarboxyethyl)-AMP (R01135, EC 6.3.4.4). Catalysed by adenylosuccinate synthase: BacF7301_24130.
2. N6-(1,2-Dicarboxyethyl)-AMP => AMP. N6-(1,2-Dicarboxyethyl)-AMP <=> Fumarate + AMP (R01083, EC 4.3.2.2). Catalysed by adenylosuccinate lyase: purB (BacF7301_08620).
3. AMP <=> ADP. ATP + AMP <=> 2 ADP (R00127, EC 2.7.4.3). Catalysed by adenylate kinase: BacF7301_11760.
4. ADP <=> ATP. ATP + NDP <=> ADP + Nucleoside triphosphate (R00331, EC 2.7.4.6). Catalysed by nucleoside-diphosphate kinase: ndk.

## Deoxyribonucleotide biosynthesis, ADP/GDP/CDP/UDP => dATP/dGTP/dCTP/dUTP (module M00053, partly present)
1. ADP => dADP. dADP + Thioredoxin disulfide + H2O <=> Thioredoxin + ADP (R02017, EC 1.17.4.1). Catalysed by ribonucleoside-diphosphate reductase alpha chain: BacF7301_00015.
2. dADP <=> dATP. ATP + dADP <=> ADP + dATP (R01137, EC 2.7.4.6). Catalysed by nucleoside-diphosphate kinase: ndk.
3. New starting compound: GDP => dGDP. dGDP + Thioredoxin disulfide + H2O <=> GDP + Thioredoxin (R02019, EC 1.17.4.1). Catalysed by ribonucleoside-diphosphate reductase alpha chain: BacF7301_00015.
4. dGDP <=> dGTP. ATP + dGDP <=> ADP + dGTP (R01857, EC 2.7.4.6). Catalysed by nucleoside-diphosphate kinase: ndk.
5. New starting compound: CDP => dCDP. dCDP + Thioredoxin disulfide + H2O <=> Thioredoxin + CDP (R02024, EC 1.17.4.1). Catalysed by ribonucleoside-diphosphate reductase alpha chain: BacF7301_00015.
6. dCDP <=> dCTP. ATP + dCDP <=> ADP + dCTP (R02326, EC 2.7.4.6). Catalysed by nucleoside-diphosphate kinase: ndk.
7. New starting compound: UDP <=> dUDP. dUDP + Thioredoxin disulfide + H2O <=> Thioredoxin + UDP (R02018, EC 1.17.4.1). Catalysed by ribonucleoside-diphosphate reductase alpha chain: BacF7301_00015.
8. dUDP <=> dUTP. ATP + dUDP <=> ADP + dUTP (R02331, EC 2.7.4.6). Catalysed by nucleoside-diphosphate kinase: ndk.

## Pyrimidine deoxyribonucleotide biosynthesis, UDP => dTTP (module M00938, partly present)
1. UDP <=> dUDP. Reaction R02018 (BacF7301_00015), as in step 7 of module M00053.
2. dUDP <=> dUTP. Reaction R02331 (ndk), as in step 8 of module M00053.
3. dUTP => dUMP. dUTP + H2O <=> dUMP + Diphosphate (R02100, EC 3.6.1.23). Catalysed by dUTP diphosphatase: dut (BacF7301_06745).
4. dUMP => dTMP. dUMP + 5,10-Methylenetetrahydrofolate <=> Dihydrofolate + dTMP (R02101, EC 2.1.1.45). Catalysed by thymidylate synthase: BacF7301_25260.
5. dTMP => dTDP. Reaction R02094. No gene is listed for this step.
6. dTDP <=> dTTP. ATP + dTDP <=> ADP + dTTP (R02093, EC 2.7.4.6). Catalysed by nucleoside-diphosphate kinase: ndk.

## Adenine ribonucleotide degradation, AMP => Urate (module M00958, partly present)
1. AMP => IMP. Reaction R00181. No gene is listed for this step.
2. IMP => Inosine. IMP + H2O <=> Inosine + Orthophosphate (R01126, EC 3.1.3.5). Catalysed by 5'-nucleotidase: BacF7301_01330; 5'/3'-nucleotidase: surE (BacF7301_09860).
3. From the substrate of step 1: AMP => Adenosine. AMP + H2O <=> Adenosine + Orthophosphate (R00183, EC 3.1.3.5). Catalysed by 5'-nucleotidase: BacF7301_01330; 5'/3'-nucleotidase: surE.
4. Adenosine => Inosine. Adenosine + H2O <=> Inosine + Ammonia (R01560, EC 3.5.4.4). Catalysed by adenosine deaminase: BacF7301_08385; purine-nucleoside/S-methyl-5'-thioadenosine phosphorylase / adenosine deaminase: pgeF (BacF7301_11770).
5. Inosine <=> Hypoxanthine. Inosine + Orthophosphate <=> Hypoxanthine + alpha-D-Ribose 1-phosphate (R01863, EC 2.4.2.1). Catalysed by purine-nucleoside phosphorylase: BacF7301_24310; purine-nucleoside/S-methyl-5'-thioadenosine phosphorylase / adenosine deaminase: pgeF.
6. Hypoxanthine => Xanthine. Reaction R01768 or R01769. No gene is listed for this step.
7. Xanthine => Urate. Reaction R02103 or R02107. No gene is listed for this step.

## Guanine ribonucleotide degradation, GMP => Urate (module M00959, partly present)
1. GMP => Guanosine. GMP + H2O <=> Guanosine + Orthophosphate (R01227, EC 3.1.3.5). Catalysed by 5'-nucleotidase: BacF7301_01330; 5'/3'-nucleotidase: surE.
2. Guanosine <=> Guanine. Guanosine + Orthophosphate <=> Guanine + alpha-D-Ribose 1-phosphate (R02147, EC 2.4.2.1). Catalysed by purine-nucleoside phosphorylase: BacF7301_24310; purine-nucleoside/S-methyl-5'-thioadenosine phosphorylase / adenosine deaminase: pgeF.
3. Guanine => Xanthine. Guanine + H2O <=> Xanthine + Ammonia (R01676, EC 3.5.4.3). Catalysed by guanine deaminase: BacF7301_15275.
4. Xanthine => Urate. Reaction R02103 or R02107. No gene is listed for this step.

## Further reactions
AMP => Adenine. AMP + H2O <=> Adenine + D-Ribose 5-phosphate (R00182, EC 3.2.2.4). Catalysed by AMP nucleosidase: BacF7301_18235.
Adenine <=> AMP. AMP + Diphosphate <=> Adenine + 5-Phospho-alpha-D-ribose 1-diphosphate (R00190, EC 2.4.2.7). Catalysed by adenine phosphoribosyltransferase: BacF7301_05540.
Hypoxanthine => IMP. IMP + Diphosphate <=> Hypoxanthine + 5-Phospho-alpha-D-ribose 1-diphosphate (R01132, EC 2.4.2.8). Catalysed by hypoxanthine phosphoribosyltransferase: hpt (BacF7301_11755).
dGTP => Deoxyguanosine. dGTP + H2O <=> Deoxyguanosine + Triphosphate (R01856, EC 3.1.5.1). Catalysed by dGTPase: BacF7301_06740.
dGMP => Deoxyguanosine. dGMP + H2O <=> Deoxyguanosine + Orthophosphate (R01968, EC 3.1.3.5). Catalysed by 5'-nucleotidase: BacF7301_01330; 5'/3'-nucleotidase: surE.
Deoxyguanosine <=> Guanine. Deoxyguanosine + Orthophosphate <=> Guanine + 2-Deoxy-D-ribose 1-phosphate (R01969, EC 2.4.2.1). Catalysed by purine-nucleoside phosphorylase: BacF7301_24310.
Guanine => GMP. GMP + Diphosphate <=> Guanine + 5-Phospho-alpha-D-ribose 1-diphosphate (R01229, EC 2.4.2.22, 2.4.2.8). Catalysed by hypoxanthine phosphoribosyltransferase: hpt; xanthine phosphoribosyltransferase: xpt (BacF7301_15930).
dGMP <=> dGDP. ATP + dGMP <=> ADP + dGDP (R02090, EC 2.7.4.8). Catalysed by guanylate kinase: gmk.
Uracil => UMP. UMP + Diphosphate <=> Uracil + 5-Phospho-alpha-D-ribose 1-diphosphate (R00966, EC 2.4.2.9). Catalysed by uracil phosphoribosyltransferase: upp (BacF7301_02635).
UMP => Uridine. UMP + H2O <=> Uridine + Orthophosphate (R00963, EC 3.1.3.5). Catalysed by 5'-nucleotidase: BacF7301_01330; 5'/3'-nucleotidase: surE.
Uridine => UMP. ATP + Uridine <=> ADP + UMP (R00964, EC 2.7.1.48). Catalysed by uridine kinase: BacF7301_01615, udk (BacF7301_14830).
Uridine => UMP. GTP + Uridine <=> GDP + UMP (R00968, EC 2.7.1.48). Catalysed by uridine kinase: BacF7301_01615, udk.
Uridine <=> Uracil. Uridine + Orthophosphate <=> Uracil + alpha-D-Ribose 1-phosphate (R01876, EC 2.4.2.3). Catalysed by uridine phosphorylase: BacF7301_13005.
CMP => Cytidine. CMP + H2O <=> Cytidine + Orthophosphate (R00511, EC 3.1.3.5). Catalysed by 5'-nucleotidase: BacF7301_01330; 5'/3'-nucleotidase: surE.
Cytidine => CMP. ATP + Cytidine <=> ADP + CMP (R00513, EC 2.7.1.48). Catalysed by uridine kinase: BacF7301_01615, udk.
CMP <=> CDP. ATP + CMP <=> ADP + CDP (R00512, EC 2.7.4.25). Catalysed by CMP/dCMP kinase: BacF7301_25330.
Cytidine => CMP. GTP + Cytidine <=> GDP + CMP (R00517, EC 2.7.1.48). Catalysed by uridine kinase: BacF7301_01615, udk.
Cytidine => Uridine. Cytidine + H2O <=> Uridine + Ammonia (R01878, EC 3.5.4.5). Catalysed by cytidine deaminase: cdd (BacF7301_22685).
dCMP => dUMP. dCMP + H2O <=> dUMP + Ammonia (R01663, EC 3.5.4.12). Catalysed by dCMP deaminase: BacF7301_11115.
dUMP => Deoxyuridine. dUMP + H2O <=> Deoxyuridine + Orthophosphate (R02102, EC 3.1.3.5). Catalysed by 5'-nucleotidase: BacF7301_01330; 5'/3'-nucleotidase: surE.
Deoxyuridine => dUMP. ATP + Deoxyuridine <=> ADP + dUMP (R02099, EC 2.7.1.21). Catalysed by thymidine kinase: BacF7301_00630.
dCMP => Deoxycytidine. dCMP + H2O <=> Deoxycytidine + Orthophosphate (R01664, EC 3.1.3.5). Catalysed by 5'-nucleotidase: BacF7301_01330; 5'/3'-nucleotidase: surE.
dCMP <=> dCDP. ATP + dCMP <=> ADP + dCDP (R01665, EC 2.7.4.25). Catalysed by CMP/dCMP kinase: BacF7301_25330.
Deoxycytidine => Deoxyuridine. Deoxycytidine + H2O <=> Deoxyuridine + Ammonia (R02485, EC 3.5.4.5). Catalysed by cytidine deaminase: cdd.
dTMP => Thymidine. dTMP + H2O <=> Thymidine + Orthophosphate (R01569, EC 3.1.3.5). Catalysed by 5'-nucleotidase: BacF7301_01330; 5'/3'-nucleotidase: surE.
Thymidine => dTMP. ATP + Thymidine <=> ADP + dTMP (R01567, EC 2.7.1.21). Catalysed by thymidine kinase: BacF7301_00630.
dTTP => dTMP. dTTP + H2O <=> dTMP + Diphosphate (R11323, EC 3.6.1.-). Catalysed by nucleoside triphosphate pyrophosphatase: maf (BacF7301_23390).
Adenosine <=> Adenine. Adenosine + Orthophosphate <=> Adenine + alpha-D-Ribose 1-phosphate (R01561, EC 2.4.2.1). Catalysed by purine-nucleoside phosphorylase: BacF7301_24310; purine-nucleoside/S-methyl-5'-thioadenosine phosphorylase / adenosine deaminase: pgeF.
Xanthine => Xanthosine 5'-phosphate. Xanthosine 5'-phosphate + Diphosphate <=> Xanthine + 5-Phospho-alpha-D-ribose 1-diphosphate (R02142, EC 2.4.2.22, 2.4.2.8). Catalysed by hypoxanthine phosphoribosyltransferase: hpt; xanthine phosphoribosyltransferase: xpt.
Xanthosine 5'-phosphate => Xanthosine. Xanthosine 5'-phosphate + H2O <=> Xanthosine + Orthophosphate (R02719, EC 3.1.3.5). Catalysed by 5'-nucleotidase: BacF7301_01330; 5'/3'-nucleotidase: surE.
Xanthosine <=> Xanthine. Xanthosine + Orthophosphate <=> Xanthine + alpha-D-Ribose 1-phosphate (R02297, EC 2.4.2.1). Catalysed by purine-nucleoside phosphorylase: BacF7301_24310.
ATP => dATP. ATP + Formate <=> dATP + CO2 + H2O (R11634, EC 1.1.98.6). Catalysed by ribonucleoside-triphosphate reductase (formate): BacF7301_25060.
GTP => dGTP. GTP + Formate <=> dGTP + CO2 + H2O (R11633, EC 1.1.98.6). Catalysed by ribonucleoside-triphosphate reductase (formate): BacF7301_25060.
UTP => UMP. UTP + H2O <=> UMP + Diphosphate (R00662, EC 3.6.1.-). Catalysed by nucleoside triphosphate pyrophosphatase: maf.
UTP => dUTP. UTP + Formate <=> dUTP + CO2 + H2O (R11635, EC 1.1.98.6). Catalysed by ribonucleoside-triphosphate reductase (formate): BacF7301_25060.
CTP => CMP. CTP + H2O <=> CMP + Diphosphate (R00515, EC 3.6.1.-). Catalysed by nucleoside triphosphate pyrophosphatase: maf.
CTP => dCTP. CTP + Formate <=> dCTP + CO2 + H2O (R11636, EC 1.1.98.6). Catalysed by ribonucleoside-triphosphate reductase (formate): BacF7301_25060.
XTP => Xanthosine 5'-phosphate. XTP + H2O <=> Xanthosine 5'-phosphate + Diphosphate (R02720, EC 3.6.1.66). Catalysed by XTP/dITP diphosphohydrolase: BacF7301_04760.
dIDP <=> dITP. ATP + dIDP <=> ADP + dITP (R03530, EC 2.7.4.6). Catalysed by nucleoside-diphosphate kinase: ndk.
dITP => 2'-Deoxyinosine 5'-phosphate. dITP + H2O <=> 2'-Deoxyinosine 5'-phosphate + Diphosphate (R03531, EC 3.6.1.66). Catalysed by XTP/dITP diphosphohydrolase: BacF7301_04760.
2'-Deoxyinosine 5'-phosphate => Deoxyinosine. 2'-Deoxyinosine 5'-phosphate + H2O <=> Deoxyinosine + Orthophosphate (R12958, EC 3.1.3.5). Catalysed by 5'-nucleotidase: BacF7301_01330; 5'/3'-nucleotidase: surE.
Deoxyinosine <=> Hypoxanthine. Deoxyinosine + Orthophosphate <=> Hypoxanthine + 2-Deoxy-D-ribose 1-phosphate (R02748, EC 2.4.2.1). Catalysed by purine-nucleoside phosphorylase: BacF7301_24310.
IDP <=> ITP. ATP + IDP <=> ADP + ITP (R00722, EC 2.7.4.6). Catalysed by nucleoside-diphosphate kinase: ndk.
dAMP <=> dADP. ATP + dAMP <=> ADP + dADP (R01547, EC 2.7.4.3). Catalysed by adenylate kinase: BacF7301_11760.
dAMP => Deoxyadenosine. dAMP + H2O <=> Deoxyadenosine + Orthophosphate (R02088, EC 3.1.3.5). Catalysed by 5'-nucleotidase: BacF7301_01330; 5'/3'-nucleotidase: surE.
Deoxyadenosine => Deoxyinosine. Deoxyadenosine + H2O <=> Deoxyinosine + Ammonia (R02556, EC 3.5.4.4). Catalysed by adenosine deaminase: BacF7301_08385.
Deoxyadenosine <=> Adenine. Deoxyadenosine + Orthophosphate <=> Adenine + 2-Deoxy-D-ribose 1-phosphate (R02557, EC 2.4.2.1). Catalysed by purine-nucleoside phosphorylase: BacF7301_24310.

## Modules complete in this genome
Adenine ribonucleotide biosynthesis, IMP => ADP,ATP (M00049)
Guanine ribonucleotide biosynthesis, IMP => GDP,GTP (M00050)
Pyrimidine ribonucleotide biosynthesis, UMP => UDP/UTP,CDP/CTP (M00052)
